Organism: Rattus norvegicus
Category: Metabolic

Description
A triglyceride (TG, triacylglycerol, TAG, or triacylglyceride) is an ester derived from glycerol and three fatty acids. Triglycerides are the main constituents of body fat in humans and other animals, as well as vegetable fat. They are also present in the blood to enable the bidirectional transference of adipose fat and blood glucose from the liver, and are a major component of human skin oils (Wikipedia). De novo biosynthesis of triglycerides is also known as the phosphatidic acid pathway, and it is mainly associated with the liver and adipose tissue. All membrane-localized enzymes are coloured dark green in the image. First, dihydroxyacetone phosphate (or glycerone phosphate) from glycolysis is used by the cytosolic enzyme glycerol-3-phosphate dehydrogenase [NAD(+)] to synthesize sn-glycerol 3-phosphate. Second, the mitochondrial outer membrane enzyme glycerol-3-phosphate acyltransferase esterifies an acyl-group to the sn-1 position of sn-glycerol 3-phosphate to form 1-acyl-sn-glycerol 3-phosphate (lysophosphatidic acid or LPA). The next three steps are localized to the endoplasmic reticulum membrane. The enzyme 1-acyl-sn-glycerol-3-phosphate acyltransferase converts LPA into phosphatidic acid (1,2-diacyl-sn-glycerol 3-phosphate) by esterifying an acyl-group to the sn-2 position of the glycerol backbone. Next, magnesium-dependent phosphatidate phosphatase catalyzes the conversion of phosphatidic acid into diacylglycerol. Last, the enzyme diacylglycerol O-acyltransferase synthesizes triacylglycerol from diacylglycerol and a fatty acyl-CoA.

Proteins
Glycerol-3-phosphate dehydrogenase [NAD(+)] (Gpd1l, D3ZAP9); Glycerol-3-phosphate acyltransferase 2, mitochondrial (Gpat2, D3ZI76); 1-acylglycerol-3-phosphate O-acyltransferase 1; Lipin 2; Diacylglycerol O-acyltransferase 1 (Dgat1, Q9ERM3)

Metabolites
Arachidonyl-CoA; Coenzyme A; DG(14:1(9Z)/18:1(11Z)/0:0); Dihydroxyacetone phosphate; Glycerol 3-phosphate; Hydrogen Ion; LPA(14:1(9Z)/0:0); Myristoleoyl-CoA; NAD; NADH; PA(14:1(9Z)/18:1(11Z)); Phosphate; TG(14:1(9Z)/18:1(11Z)/20:4(5Z,8Z,11Z,14Z)); Water; cis-Vaccenoyl-CoA

Reactions
1. NADH + Dihydroxyacetone phosphate + Hydrogen Ion => NAD + Glycerol 3-phosphate; catalysed by Glycerol-3-phosphate dehydrogenase [NAD(+)], cytoplasmic (Gpd1l)
2. Myristoleoyl-CoA + Glycerol 3-phosphate => Coenzyme A + LPA(14:1(9Z)/0:0); catalysed by Glycerol-3-phosphate acyltransferase 2, mitochondrial (Gpat2)
3. Transport: LPA(14:1(9Z)/0:0) [Mitochondrial Outer Membrane] => LPA(14:1(9Z)/0:0) [Endoplasmic Reticulum Membrane]
4. LPA(14:1(9Z)/0:0) + cis-Vaccenoyl-CoA => Coenzyme A + PA(14:1(9Z)/18:1(11Z)); catalysed by 1-acylglycerol-3-phosphate O-acyltransferase 1
5. Water + PA(14:1(9Z)/18:1(11Z)) => DG(14:1(9Z)/18:1(11Z)/0:0) + Phosphate; catalysed by Lipin 2
6. Arachidonyl-CoA + DG(14:1(9Z)/18:1(11Z)/0:0) => Coenzyme A + TG(14:1(9Z)/18:1(11Z)/20:4(5Z,8Z,11Z,14Z)); catalysed by Diacylglycerol O-acyltransferase (Dgat1)

Linked pathways
Glycolysis via Dihydroxyacetone phosphate

Pathway: De Novo Triacylglycerol Biosynthesis TG(14:1(9Z)/18:1(11Z)/20:4(5Z,8Z,11Z,14Z)) (SMP0088491, PW089510)